One subsystem of P3_C3 (Mvgnu/glyclact), a genome-scale metabolic model of an organism or community that the file does not name: 12 reactions and 11 genes.
The model file names no subsystems; reactions are grouped by the subsystem or pathway that their identifiers have in BiGG, VMH, KEGG or MetaCyc, so a group may be only a fragment of its pathway.

- ADP [cytosol] + 4 H+ [periplasm] + Phosphate [cytosol] <=> ATP [cytosol] + H2O [cytosol] + 3 H+ [cytosol]. ATP synthase (four protons for one ATP) (periplasm) (EC 3.6.3.14), no gene assigned.
- ATP [cytosol] + Calcium [extracellular space] + H2O [cytosol] => ADP [cytosol] + Calcium [cytosol] + H+ [cytosol] + Phosphate [cytosol]. Calcium transport via ABC system (EC 3.6.3.8), encoded by POJMIMBI_02276 or POJMIMBI_02336.
- 4 H+ [cytosol] + 0.5 O2 [cytosol] + Ubiquinol-8 [cytosol] => H2O [cytosol] + 4 H+ [periplasm] + Ubiquinone-8 [cytosol]. Cytochrome oxidase bo3 (ubiquinol-8: 4 protons) (periplasm), no gene assigned.
- L-Lactate + Ubiquinone-8 => Pyruvate + Ubiquinol-8 in the cytosol. L-Lactate dehydrogenase (ubiquinone) (EC 1.1.2.3), encoded by POJMIMBI_00662 and POJMIMBI_00663 and POJMIMBI_00664.
- H+ + Nicotinamide adenine dinucleotide - reduced + Ubiquinone-8 => Nicotinamide adenine dinucleotide + Ubiquinol-8 in the cytosol. NADH dehydrogenase (ubiquinone-8 ), encoded by POJMIMBI_01132.
- H+ + Nicotinamide adenine dinucleotide phosphate - reduced + Ubiquinone-8 => Nicotinamide adenine dinucleotide phosphate + Ubiquinol-8 in the cytosol. NADPH Quinone Reductase (Ubiquinone-8), encoded by POJMIMBI_00288 or POJMIMBI_01132.
- H+ + Nicotinamide adenine dinucleotide phosphate - reduced + Oxidized thioredoxin => Nicotinamide adenine dinucleotide phosphate + Reduced thioredoxin in the cytosol. Thioredoxin reductase (NADPH) (EC 1.6.4.5, 1.8.1.9), encoded by POJMIMBI_00571 or POJMIMBI_00574 or POJMIMBI_01483 or POJMIMBI_01520.
- L-Carnitine + Crotonobetainyl-CoA <=> L-Carnitinyl-CoA + Crotonobetaine in the cytosol. Crotonobetainyl-CoA: carnitine CoA transferase (EC 2.8.3.21), no gene assigned.
- L-Carnitinyl-CoA <=> Crotonobetainyl-CoA + H2O in the cytosol. Carnityl-CoA dehydratse (EC 4.2.1.149), no gene assigned.
- L-Lactate + Menaquinone 8 => Menaquinol 8 + Pyruvate in the cytosol. L-Lactate dehydrogenase (menaquinone) (EC 1.1.2.3), encoded by POJMIMBI_00662 and POJMIMBI_00663 and POJMIMBI_00664.
- Menaquinol 8 + 2 O2 => 2 H+ + Menaquinone 8 + 2 Superoxide anion in the cytosol. Quinol monooxygenase (menaquinol 8), no gene assigned.
- Menaquinol 8 [cytosol] + Trithionate [periplasm] => 4 H+ [cytosol] + Menaquinone 8 [cytosol] + Sulfite [periplasm] + Thiosulfate [periplasm]. Trithionate Reductase, no gene assigned.

Subsystem: Oxidative Phosphorylation